AGORA2 Streptococcus pneumoniae 2082170: Lysine metabolism
Organism: Streptococcus pneumoniae 2082170
8 reactions and 7 genes.

reaction | equation | compartment | EC | gene rule | PMID
4-hydroxy-tetrahydrodipicolinate synthase | L-Aspartate 4-semialdehyde + Pyruvate <-> 4-hydroxy-tetrahydrodipicolinate + H2O + H+ | cytosol | - | 914146.3.1200.peg | -
4-hydroxy-tetrahydrodipicolinate reductase | 4-hydroxy-tetrahydrodipicolinate + H+ + NADH <-> H2O + NAD+ + 2,3,4,5-Tetrahydrodipicolinate | cytosol | - | 914146.3.1723.peg | -
L,L-diaminopimelate aminotransferase (irreversible) | L-glutamate + H2O + H+ + 2,3,4,5-Tetrahydrodipicolinate -> LL-2,6-Diaminoheptanedioate + 2-Oxoglutarate | cytosol | - | 914146.3.2194.peg | -
Acetyl-L,L-diaminopimelate aminotransferase | 2-Oxoglutarate + N6-Acetyl-LL-2,6-diaminoheptanedioate <-> N Acetyl L 2 amino 6 oxopimelate + L-glutamate | cytosol | 2.6.1.- | 914146.3.2193.peg | -
2,3,4,5-Tetrahydrodipicolinate conversion to L-2-Amino-6-oxopimelate (spontaneous) | H2O + H+ + 2,3,4,5-Tetrahydrodipicolinate -> L-2-Amino-6-oxopimelate | cytosol | - | - | -
N-acetyl-L,L-diaminopimelate deacetylase irreversible | H2O + N6-Acetyl-LL-2,6-diaminoheptanedioate -> LL-2,6-Diaminoheptanedioate + Acetate | cytosol | - | AMCSP18_RS14030 | -
diaminopimelate decarboxylase | meso-2,6-Diaminoheptanedioate + H+ -> CO2 + L-lysine | cytosol | 4.1.1.20 | AMCSP18_RS03800 | -
lysine decarboxylase | H+ + L-lysine -> 1,5-Diaminopentane + CO2 | cytosol | 4.1.1.18 | AMCSP18_RS08760 | -